modelKMX_Humantransferin (edkerk/pcSecYeastSpecies): Reactions with no subsystem (part 71 of 106)
Organism: an organism or community that the file does not name
17128 reactions and 738 genes.

14990. r_KLMA_20471_peptide_translation
   2047 ATP + 4094 H2O + 2047 GTP + 64 Val-tRNA(Val) + 77 Ile-tRNA(Ile) + 120 Leu-tRNA(Leu) + 4 Trp-tRNA(Trp) + 20 Met-tRNA(Met) + 31 Cys-tRNA(Cys) + 12 His-tRNA(His) + 42 Tyr-tRNA(Tyr) + 42 Ala-tRNA(Ala) + 60 Asn-tRNA(Asn) + 32 Gln-tRNA(Gln) + 66 Gly-tRNA(Gly) + 61 Lys-tRNA(Lys) + 62 Phe-tRNA(Phe) + 40 Pro-tRNA(Pro) + 84 Ser-tRNA(Ser) + 60 Thr-tRNA(Thr) + 52 Asp-tRNA(Asp) + 31 s_0428 + 63 s_0748 => 4094 H+ + 2047 ADP + 4094 phosphate + 2047 GDP + 64 tRNA(Val), cytoplasmic + 77 tRNA(Ile), cytoplasmic + 120 tRNA(Leu), cytoplasmic + 4 tRNA(Trp), cytoplasmic + 20 tRNA(Met), cytoplasmic + 31 tRNA(Cys), cytoplasmic + 12 tRNA(His), cytoplasmic + 42 tRNA(Tyr), cytoplasmic + 42 tRNA(Ala), cytoplasmic + 60 tRNA(Asn), cytoplasmic + 32 tRNA(Gln), cytoplasmic + 66 tRNA(Gly), cytoplasmic + 61 tRNA(Lys), cytoplasmic + 62 tRNA(Phe), cytoplasmic + 40 tRNA(Pro), cytoplasmic + 84 tRNA(Ser), cytoplasmic + 60 tRNA(Thr), cytoplasmic + 52 tRNA(Asp), cytoplasmic + KLMA 20471 peptide + 31 s_1583 + 63 s_1591  (cytoplasm)

14991. r_KLMA_20473_peptide_translation
   4115 ATP + 8230 H2O + 4115 GTP + 104 Val-tRNA(Val) + 128 Ile-tRNA(Ile) + 178 Leu-tRNA(Leu) + 19 Trp-tRNA(Trp) + 56 Met-tRNA(Met) + 27 Cys-tRNA(Cys) + 46 His-tRNA(His) + 61 Tyr-tRNA(Tyr) + 83 Ala-tRNA(Ala) + 150 Asn-tRNA(Asn) + 83 Gln-tRNA(Gln) + 92 Gly-tRNA(Gly) + 166 Lys-tRNA(Lys) + 88 Phe-tRNA(Phe) + 80 Pro-tRNA(Pro) + 205 Ser-tRNA(Ser) + 131 Thr-tRNA(Thr) + 125 Asp-tRNA(Asp) + 95 s_0428 + 140 s_0748 => 8230 H+ + 4115 ADP + 8230 phosphate + 4115 GDP + 104 tRNA(Val), cytoplasmic + 128 tRNA(Ile), cytoplasmic + 178 tRNA(Leu), cytoplasmic + 19 tRNA(Trp), cytoplasmic + 56 tRNA(Met), cytoplasmic + 27 tRNA(Cys), cytoplasmic + 46 tRNA(His), cytoplasmic + 61 tRNA(Tyr), cytoplasmic + 83 tRNA(Ala), cytoplasmic + 150 tRNA(Asn), cytoplasmic + 83 tRNA(Gln), cytoplasmic + 92 tRNA(Gly), cytoplasmic + 166 tRNA(Lys), cytoplasmic + 88 tRNA(Phe), cytoplasmic + 80 tRNA(Pro), cytoplasmic + 205 tRNA(Ser), cytoplasmic + 131 tRNA(Thr), cytoplasmic + 125 tRNA(Asp), cytoplasmic + KLMA 20473 peptide + 95 s_1583 + 140 s_1591  (cytoplasm)

14992. r_KLMA_20483_peptide_translation
   727 ATP + 1454 H2O + 727 GTP + 29 Val-tRNA(Val) + 23 Ile-tRNA(Ile) + 42 Leu-tRNA(Leu) + 4 Trp-tRNA(Trp) + 7 Met-tRNA(Met) + 2 Cys-tRNA(Cys) + 6 His-tRNA(His) + 5 Tyr-tRNA(Tyr) + 37 Ala-tRNA(Ala) + 16 Asn-tRNA(Asn) + 6 Gln-tRNA(Gln) + 30 Gly-tRNA(Gly) + 23 Lys-tRNA(Lys) + 9 Phe-tRNA(Phe) + 22 Pro-tRNA(Pro) + 27 Ser-tRNA(Ser) + 16 Thr-tRNA(Thr) + 20 Asp-tRNA(Asp) + 13 s_0428 + 26 s_0748 => 1454 H+ + 727 ADP + 1454 phosphate + 727 GDP + 29 tRNA(Val), cytoplasmic + 23 tRNA(Ile), cytoplasmic + 42 tRNA(Leu), cytoplasmic + 4 tRNA(Trp), cytoplasmic + 7 tRNA(Met), cytoplasmic + 2 tRNA(Cys), cytoplasmic + 6 tRNA(His), cytoplasmic + 5 tRNA(Tyr), cytoplasmic + 37 tRNA(Ala), cytoplasmic + 16 tRNA(Asn), cytoplasmic + 6 tRNA(Gln), cytoplasmic + 30 tRNA(Gly), cytoplasmic + 23 tRNA(Lys), cytoplasmic + 9 tRNA(Phe), cytoplasmic + 22 tRNA(Pro), cytoplasmic + 27 tRNA(Ser), cytoplasmic + 16 tRNA(Thr), cytoplasmic + 20 tRNA(Asp), cytoplasmic + KLMA 20483 peptide + 13 s_1583 + 26 s_1591  (cytoplasm)

14993. r_KLMA_20484_peptide_translation
   987 ATP + 1974 H2O + 987 GTP + 28 Val-tRNA(Val) + 35 Ile-tRNA(Ile) + 46 Leu-tRNA(Leu) + 3 Trp-tRNA(Trp) + 16 Met-tRNA(Met) + 5 Cys-tRNA(Cys) + 16 His-tRNA(His) + 21 Tyr-tRNA(Tyr) + 45 Ala-tRNA(Ala) + 17 Asn-tRNA(Asn) + 9 Gln-tRNA(Gln) + 37 Gly-tRNA(Gly) + 30 Lys-tRNA(Lys) + 10 Phe-tRNA(Phe) + 20 Pro-tRNA(Pro) + 32 Ser-tRNA(Ser) + 29 Thr-tRNA(Thr) + 25 Asp-tRNA(Asp) + 32 s_0428 + 37 s_0748 => 1974 H+ + 987 ADP + 1974 phosphate + 987 GDP + 28 tRNA(Val), cytoplasmic + 35 tRNA(Ile), cytoplasmic + 46 tRNA(Leu), cytoplasmic + 3 tRNA(Trp), cytoplasmic + 16 tRNA(Met), cytoplasmic + 5 tRNA(Cys), cytoplasmic + 16 tRNA(His), cytoplasmic + 21 tRNA(Tyr), cytoplasmic + 45 tRNA(Ala), cytoplasmic + 17 tRNA(Asn), cytoplasmic + 9 tRNA(Gln), cytoplasmic + 37 tRNA(Gly), cytoplasmic + 30 tRNA(Lys), cytoplasmic + 10 tRNA(Phe), cytoplasmic + 20 tRNA(Pro), cytoplasmic + 32 tRNA(Ser), cytoplasmic + 29 tRNA(Thr), cytoplasmic + 25 tRNA(Asp), cytoplasmic + KLMA 20484 peptide + 32 s_1583 + 37 s_1591  (cytoplasm)

14994. r_KLMA_20485_peptide_translation
   551 ATP + 1102 H2O + 551 GTP + 19 Val-tRNA(Val) + 14 Ile-tRNA(Ile) + 23 Leu-tRNA(Leu) + 6 Trp-tRNA(Trp) + 11 Met-tRNA(Met) + 5 Cys-tRNA(Cys) + 8 His-tRNA(His) + 7 Tyr-tRNA(Tyr) + 27 Ala-tRNA(Ala) + 6 Asn-tRNA(Asn) + 10 Gln-tRNA(Gln) + 26 Gly-tRNA(Gly) + 13 Lys-tRNA(Lys) + 14 Phe-tRNA(Phe) + 10 Pro-tRNA(Pro) + 24 Ser-tRNA(Ser) + 17 Thr-tRNA(Thr) + 8 Asp-tRNA(Asp) + 15 s_0428 + 12 s_0748 => 1102 H+ + 551 ADP + 1102 phosphate + 551 GDP + 19 tRNA(Val), cytoplasmic + 14 tRNA(Ile), cytoplasmic + 23 tRNA(Leu), cytoplasmic + 6 tRNA(Trp), cytoplasmic + 11 tRNA(Met), cytoplasmic + 5 tRNA(Cys), cytoplasmic + 8 tRNA(His), cytoplasmic + 7 tRNA(Tyr), cytoplasmic + 27 tRNA(Ala), cytoplasmic + 6 tRNA(Asn), cytoplasmic + 10 tRNA(Gln), cytoplasmic + 26 tRNA(Gly), cytoplasmic + 13 tRNA(Lys), cytoplasmic + 14 tRNA(Phe), cytoplasmic + 10 tRNA(Pro), cytoplasmic + 24 tRNA(Ser), cytoplasmic + 17 tRNA(Thr), cytoplasmic + 8 tRNA(Asp), cytoplasmic + KLMA 20485 peptide + 15 s_1583 + 12 s_1591  (cytoplasm)

14995. r_KLMA_20490_peptide_translation
   1121 ATP + 2242 H2O + 1121 GTP + 39 Val-tRNA(Val) + 46 Ile-tRNA(Ile) + 59 Leu-tRNA(Leu) + 17 Trp-tRNA(Trp) + 16 Met-tRNA(Met) + 11 Cys-tRNA(Cys) + 8 His-tRNA(His) + 25 Tyr-tRNA(Tyr) + 36 Ala-tRNA(Ala) + 23 Asn-tRNA(Asn) + 14 Gln-tRNA(Gln) + 51 Gly-tRNA(Gly) + 20 Lys-tRNA(Lys) + 39 Phe-tRNA(Phe) + 19 Pro-tRNA(Pro) + 45 Ser-tRNA(Ser) + 30 Thr-tRNA(Thr) + 19 Asp-tRNA(Asp) + 20 s_0428 + 23 s_0748 => 2242 H+ + 1121 ADP + 2242 phosphate + 1121 GDP + 39 tRNA(Val), cytoplasmic + 46 tRNA(Ile), cytoplasmic + 59 tRNA(Leu), cytoplasmic + 17 tRNA(Trp), cytoplasmic + 16 tRNA(Met), cytoplasmic + 11 tRNA(Cys), cytoplasmic + 8 tRNA(His), cytoplasmic + 25 tRNA(Tyr), cytoplasmic + 36 tRNA(Ala), cytoplasmic + 23 tRNA(Asn), cytoplasmic + 14 tRNA(Gln), cytoplasmic + 51 tRNA(Gly), cytoplasmic + 20 tRNA(Lys), cytoplasmic + 39 tRNA(Phe), cytoplasmic + 19 tRNA(Pro), cytoplasmic + 45 tRNA(Ser), cytoplasmic + 30 tRNA(Thr), cytoplasmic + 19 tRNA(Asp), cytoplasmic + KLMA 20490 peptide + 20 s_1583 + 23 s_1591  (cytoplasm)

14996. r_KLMA_20493_peptide_translation
   1193 ATP + 2386 H2O + 1193 GTP + 32 Val-tRNA(Val) + 49 Ile-tRNA(Ile) + 60 Leu-tRNA(Leu) + 4 Trp-tRNA(Trp) + 8 Met-tRNA(Met) + 9 Cys-tRNA(Cys) + 14 His-tRNA(His) + 23 Tyr-tRNA(Tyr) + 35 Ala-tRNA(Ala) + 37 Asn-tRNA(Asn) + 18 Gln-tRNA(Gln) + 30 Gly-tRNA(Gly) + 45 Lys-tRNA(Lys) + 23 Phe-tRNA(Phe) + 31 Pro-tRNA(Pro) + 35 Ser-tRNA(Ser) + 37 Thr-tRNA(Thr) + 29 Asp-tRNA(Asp) + 23 s_0428 + 54 s_0748 => 2386 H+ + 1193 ADP + 2386 phosphate + 1193 GDP + 32 tRNA(Val), cytoplasmic + 49 tRNA(Ile), cytoplasmic + 60 tRNA(Leu), cytoplasmic + 4 tRNA(Trp), cytoplasmic + 8 tRNA(Met), cytoplasmic + 9 tRNA(Cys), cytoplasmic + 14 tRNA(His), cytoplasmic + 23 tRNA(Tyr), cytoplasmic + 35 tRNA(Ala), cytoplasmic + 37 tRNA(Asn), cytoplasmic + 18 tRNA(Gln), cytoplasmic + 30 tRNA(Gly), cytoplasmic + 45 tRNA(Lys), cytoplasmic + 23 tRNA(Phe), cytoplasmic + 31 tRNA(Pro), cytoplasmic + 35 tRNA(Ser), cytoplasmic + 37 tRNA(Thr), cytoplasmic + 29 tRNA(Asp), cytoplasmic + KLMA 20493 peptide + 23 s_1583 + 54 s_1591  (cytoplasm)

14997. r_KLMA_20505_peptide_translation
   2075 ATP + 4150 H2O + 2075 GTP + 58 Val-tRNA(Val) + 99 Ile-tRNA(Ile) + 123 Leu-tRNA(Leu) + 8 Trp-tRNA(Trp) + 30 Met-tRNA(Met) + 9 Cys-tRNA(Cys) + 19 His-tRNA(His) + 43 Tyr-tRNA(Tyr) + 44 Ala-tRNA(Ala) + 50 Asn-tRNA(Asn) + 39 Gln-tRNA(Gln) + 67 Gly-tRNA(Gly) + 53 Lys-tRNA(Lys) + 56 Phe-tRNA(Phe) + 39 Pro-tRNA(Pro) + 97 Ser-tRNA(Ser) + 57 Thr-tRNA(Thr) + 51 Asp-tRNA(Asp) + 38 s_0428 + 57 s_0748 => 4150 H+ + 2075 ADP + 4150 phosphate + 2075 GDP + 58 tRNA(Val), cytoplasmic + 99 tRNA(Ile), cytoplasmic + 123 tRNA(Leu), cytoplasmic + 8 tRNA(Trp), cytoplasmic + 30 tRNA(Met), cytoplasmic + 9 tRNA(Cys), cytoplasmic + 19 tRNA(His), cytoplasmic + 43 tRNA(Tyr), cytoplasmic + 44 tRNA(Ala), cytoplasmic + 50 tRNA(Asn), cytoplasmic + 39 tRNA(Gln), cytoplasmic + 67 tRNA(Gly), cytoplasmic + 53 tRNA(Lys), cytoplasmic + 56 tRNA(Phe), cytoplasmic + 39 tRNA(Pro), cytoplasmic + 97 tRNA(Ser), cytoplasmic + 57 tRNA(Thr), cytoplasmic + 51 tRNA(Asp), cytoplasmic + KLMA 20505 peptide + 38 s_1583 + 57 s_1591  (cytoplasm)

14998. r_KLMA_20544_peptide_translation
   1225 ATP + 2450 H2O + 1225 GTP + 41 Val-tRNA(Val) + 45 Ile-tRNA(Ile) + 61 Leu-tRNA(Leu) + 11 Trp-tRNA(Trp) + 19 Met-tRNA(Met) + 13 Cys-tRNA(Cys) + 7 His-tRNA(His) + 32 Tyr-tRNA(Tyr) + 52 Ala-tRNA(Ala) + 15 Asn-tRNA(Asn) + 12 Gln-tRNA(Gln) + 44 Gly-tRNA(Gly) + 21 Lys-tRNA(Lys) + 35 Phe-tRNA(Phe) + 36 Pro-tRNA(Pro) + 53 Ser-tRNA(Ser) + 37 Thr-tRNA(Thr) + 26 Asp-tRNA(Asp) + 24 s_0428 + 28 s_0748 => 2450 H+ + 1225 ADP + 2450 phosphate + 1225 GDP + 41 tRNA(Val), cytoplasmic + 45 tRNA(Ile), cytoplasmic + 61 tRNA(Leu), cytoplasmic + 11 tRNA(Trp), cytoplasmic + 19 tRNA(Met), cytoplasmic + 13 tRNA(Cys), cytoplasmic + 7 tRNA(His), cytoplasmic + 32 tRNA(Tyr), cytoplasmic + 52 tRNA(Ala), cytoplasmic + 15 tRNA(Asn), cytoplasmic + 12 tRNA(Gln), cytoplasmic + 44 tRNA(Gly), cytoplasmic + 21 tRNA(Lys), cytoplasmic + 35 tRNA(Phe), cytoplasmic + 36 tRNA(Pro), cytoplasmic + 53 tRNA(Ser), cytoplasmic + 37 tRNA(Thr), cytoplasmic + 26 tRNA(Asp), cytoplasmic + KLMA 20544 peptide + 24 s_1583 + 28 s_1591  (cytoplasm)

14999. r_KLMA_20551_peptide_translation
   1055 ATP + 2110 H2O + 1055 GTP + 41 Val-tRNA(Val) + 19 Ile-tRNA(Ile) + 56 Leu-tRNA(Leu) + 8 Trp-tRNA(Trp) + 19 Met-tRNA(Met) + 4 Cys-tRNA(Cys) + 15 His-tRNA(His) + 27 Tyr-tRNA(Tyr) + 29 Ala-tRNA(Ala) + 20 Asn-tRNA(Asn) + 20 Gln-tRNA(Gln) + 33 Gly-tRNA(Gly) + 33 Lys-tRNA(Lys) + 29 Phe-tRNA(Phe) + 25 Pro-tRNA(Pro) + 31 Ser-tRNA(Ser) + 34 Thr-tRNA(Thr) + 29 Asp-tRNA(Asp) + 27 s_0428 + 28 s_0748 => 2110 H+ + 1055 ADP + 2110 phosphate + 1055 GDP + 41 tRNA(Val), cytoplasmic + 19 tRNA(Ile), cytoplasmic + 56 tRNA(Leu), cytoplasmic + 8 tRNA(Trp), cytoplasmic + 19 tRNA(Met), cytoplasmic + 4 tRNA(Cys), cytoplasmic + 15 tRNA(His), cytoplasmic + 27 tRNA(Tyr), cytoplasmic + 29 tRNA(Ala), cytoplasmic + 20 tRNA(Asn), cytoplasmic + 20 tRNA(Gln), cytoplasmic + 33 tRNA(Gly), cytoplasmic + 33 tRNA(Lys), cytoplasmic + 29 tRNA(Phe), cytoplasmic + 25 tRNA(Pro), cytoplasmic + 31 tRNA(Ser), cytoplasmic + 34 tRNA(Thr), cytoplasmic + 29 tRNA(Asp), cytoplasmic + KLMA 20551 peptide + 27 s_1583 + 28 s_1591  (cytoplasm)

15000. r_KLMA_20552_peptide_translation
   839 ATP + 1678 H2O + 839 GTP + 31 Val-tRNA(Val) + 18 Ile-tRNA(Ile) + 39 Leu-tRNA(Leu) + 5 Trp-tRNA(Trp) + 11 Met-tRNA(Met) + 6 Cys-tRNA(Cys) + 10 His-tRNA(His) + 22 Tyr-tRNA(Tyr) + 29 Ala-tRNA(Ala) + 17 Asn-tRNA(Asn) + 13 Gln-tRNA(Gln) + 27 Gly-tRNA(Gly) + 21 Lys-tRNA(Lys) + 17 Phe-tRNA(Phe) + 17 Pro-tRNA(Pro) + 21 Ser-tRNA(Ser) + 23 Thr-tRNA(Thr) + 37 Asp-tRNA(Asp) + 15 s_0428 + 40 s_0748 => 1678 H+ + 839 ADP + 1678 phosphate + 839 GDP + 31 tRNA(Val), cytoplasmic + 18 tRNA(Ile), cytoplasmic + 39 tRNA(Leu), cytoplasmic + 5 tRNA(Trp), cytoplasmic + 11 tRNA(Met), cytoplasmic + 6 tRNA(Cys), cytoplasmic + 10 tRNA(His), cytoplasmic + 22 tRNA(Tyr), cytoplasmic + 29 tRNA(Ala), cytoplasmic + 17 tRNA(Asn), cytoplasmic + 13 tRNA(Gln), cytoplasmic + 27 tRNA(Gly), cytoplasmic + 21 tRNA(Lys), cytoplasmic + 17 tRNA(Phe), cytoplasmic + 17 tRNA(Pro), cytoplasmic + 21 tRNA(Ser), cytoplasmic + 23 tRNA(Thr), cytoplasmic + 37 tRNA(Asp), cytoplasmic + KLMA 20552 peptide + 15 s_1583 + 40 s_1591  (cytoplasm)

15001. r_KLMA_20559_peptide_translation
   891 ATP + 1782 H2O + 891 GTP + 26 Val-tRNA(Val) + 32 Ile-tRNA(Ile) + 41 Leu-tRNA(Leu) + 4 Trp-tRNA(Trp) + 11 Met-tRNA(Met) + 7 Cys-tRNA(Cys) + 7 His-tRNA(His) + 18 Tyr-tRNA(Tyr) + 28 Ala-tRNA(Ala) + 24 Asn-tRNA(Asn) + 23 Gln-tRNA(Gln) + 25 Gly-tRNA(Gly) + 34 Lys-tRNA(Lys) + 10 Phe-tRNA(Phe) + 18 Pro-tRNA(Pro) + 29 Ser-tRNA(Ser) + 25 Thr-tRNA(Thr) + 29 Asp-tRNA(Asp) + 25 s_0428 + 29 s_0748 => 1782 H+ + 891 ADP + 1782 phosphate + 891 GDP + 26 tRNA(Val), cytoplasmic + 32 tRNA(Ile), cytoplasmic + 41 tRNA(Leu), cytoplasmic + 4 tRNA(Trp), cytoplasmic + 11 tRNA(Met), cytoplasmic + 7 tRNA(Cys), cytoplasmic + 7 tRNA(His), cytoplasmic + 18 tRNA(Tyr), cytoplasmic + 28 tRNA(Ala), cytoplasmic + 24 tRNA(Asn), cytoplasmic + 23 tRNA(Gln), cytoplasmic + 25 tRNA(Gly), cytoplasmic + 34 tRNA(Lys), cytoplasmic + 10 tRNA(Phe), cytoplasmic + 18 tRNA(Pro), cytoplasmic + 29 tRNA(Ser), cytoplasmic + 25 tRNA(Thr), cytoplasmic + 29 tRNA(Asp), cytoplasmic + KLMA 20559 peptide + 25 s_1583 + 29 s_1591  (cytoplasm)

15002. r_KLMA_20566_peptide_translation
   627 ATP + 1254 H2O + 627 GTP + 23 Val-tRNA(Val) + 26 Ile-tRNA(Ile) + 26 Leu-tRNA(Leu) + 7 Trp-tRNA(Trp) + 10 Met-tRNA(Met) + 8 Cys-tRNA(Cys) + 7 His-tRNA(His) + 13 Tyr-tRNA(Tyr) + 12 Ala-tRNA(Ala) + 19 Asn-tRNA(Asn) + 9 Gln-tRNA(Gln) + 21 Gly-tRNA(Gly) + 19 Lys-tRNA(Lys) + 10 Phe-tRNA(Phe) + 9 Pro-tRNA(Pro) + 23 Ser-tRNA(Ser) + 13 Thr-tRNA(Thr) + 23 Asp-tRNA(Asp) + 16 s_0428 + 19 s_0748 => 1254 H+ + 627 ADP + 1254 phosphate + 627 GDP + 23 tRNA(Val), cytoplasmic + 26 tRNA(Ile), cytoplasmic + 26 tRNA(Leu), cytoplasmic + 7 tRNA(Trp), cytoplasmic + 10 tRNA(Met), cytoplasmic + 8 tRNA(Cys), cytoplasmic + 7 tRNA(His), cytoplasmic + 13 tRNA(Tyr), cytoplasmic + 12 tRNA(Ala), cytoplasmic + 19 tRNA(Asn), cytoplasmic + 9 tRNA(Gln), cytoplasmic + 21 tRNA(Gly), cytoplasmic + 19 tRNA(Lys), cytoplasmic + 10 tRNA(Phe), cytoplasmic + 9 tRNA(Pro), cytoplasmic + 23 tRNA(Ser), cytoplasmic + 13 tRNA(Thr), cytoplasmic + 23 tRNA(Asp), cytoplasmic + KLMA 20566 peptide + 16 s_1583 + 19 s_1591  (cytoplasm)

15003. r_KLMA_20568_peptide_translation
   639 ATP + 1278 H2O + 639 GTP + 20 Val-tRNA(Val) + 29 Ile-tRNA(Ile) + 23 Leu-tRNA(Leu) + 7 Met-tRNA(Met) + Cys-tRNA(Cys) + 5 His-tRNA(His) + 6 Tyr-tRNA(Tyr) + 35 Ala-tRNA(Ala) + 7 Asn-tRNA(Asn) + 15 Gln-tRNA(Gln) + 35 Gly-tRNA(Gly) + 20 Lys-tRNA(Lys) + 13 Phe-tRNA(Phe) + 19 Pro-tRNA(Pro) + 17 Ser-tRNA(Ser) + 27 Thr-tRNA(Thr) + 10 Asp-tRNA(Asp) + 11 s_0428 + 19 s_0748 => 1278 H+ + 639 ADP + 1278 phosphate + 639 GDP + 20 tRNA(Val), cytoplasmic + 29 tRNA(Ile), cytoplasmic + 23 tRNA(Leu), cytoplasmic + 7 tRNA(Met), cytoplasmic + tRNA(Cys), cytoplasmic + 5 tRNA(His), cytoplasmic + 6 tRNA(Tyr), cytoplasmic + 35 tRNA(Ala), cytoplasmic + 7 tRNA(Asn), cytoplasmic + 15 tRNA(Gln), cytoplasmic + 35 tRNA(Gly), cytoplasmic + 20 tRNA(Lys), cytoplasmic + 13 tRNA(Phe), cytoplasmic + 19 tRNA(Pro), cytoplasmic + 17 tRNA(Ser), cytoplasmic + 27 tRNA(Thr), cytoplasmic + 10 tRNA(Asp), cytoplasmic + KLMA 20568 peptide + 11 s_1583 + 19 s_1591  (cytoplasm)

15004. r_KLMA_20575_peptide_translation
   739 ATP + 1478 H2O + 739 GTP + 34 Val-tRNA(Val) + 23 Ile-tRNA(Ile) + 35 Leu-tRNA(Leu) + Trp-tRNA(Trp) + 5 Met-tRNA(Met) + 3 Cys-tRNA(Cys) + 7 His-tRNA(His) + 9 Tyr-tRNA(Tyr) + 31 Ala-tRNA(Ala) + 18 Asn-tRNA(Asn) + 11 Gln-tRNA(Gln) + 28 Gly-tRNA(Gly) + 24 Lys-tRNA(Lys) + 13 Phe-tRNA(Phe) + 19 Pro-tRNA(Pro) + 31 Ser-tRNA(Ser) + 27 Thr-tRNA(Thr) + 15 Asp-tRNA(Asp) + 14 s_0428 + 21 s_0748 => 1478 H+ + 739 ADP + 1478 phosphate + 739 GDP + 34 tRNA(Val), cytoplasmic + 23 tRNA(Ile), cytoplasmic + 35 tRNA(Leu), cytoplasmic + tRNA(Trp), cytoplasmic + 5 tRNA(Met), cytoplasmic + 3 tRNA(Cys), cytoplasmic + 7 tRNA(His), cytoplasmic + 9 tRNA(Tyr), cytoplasmic + 31 tRNA(Ala), cytoplasmic + 18 tRNA(Asn), cytoplasmic + 11 tRNA(Gln), cytoplasmic + 28 tRNA(Gly), cytoplasmic + 24 tRNA(Lys), cytoplasmic + 13 tRNA(Phe), cytoplasmic + 19 tRNA(Pro), cytoplasmic + 31 tRNA(Ser), cytoplasmic + 27 tRNA(Thr), cytoplasmic + 15 tRNA(Asp), cytoplasmic + KLMA 20575 peptide + 14 s_1583 + 21 s_1591  (cytoplasm)

15005. r_KLMA_20580_peptide_translation
   1173 ATP + 2346 H2O + 1173 GTP + 57 Val-tRNA(Val) + 36 Ile-tRNA(Ile) + 77 Leu-tRNA(Leu) + 10 Trp-tRNA(Trp) + 20 Met-tRNA(Met) + 8 Cys-tRNA(Cys) + 7 His-tRNA(His) + 24 Tyr-tRNA(Tyr) + 45 Ala-tRNA(Ala) + 25 Asn-tRNA(Asn) + 14 Gln-tRNA(Gln) + 40 Gly-tRNA(Gly) + 13 Lys-tRNA(Lys) + 22 Phe-tRNA(Phe) + 25 Pro-tRNA(Pro) + 55 Ser-tRNA(Ser) + 38 Thr-tRNA(Thr) + 20 Asp-tRNA(Asp) + 30 s_0428 + 20 s_0748 => 2346 H+ + 1173 ADP + 2346 phosphate + 1173 GDP + 57 tRNA(Val), cytoplasmic + 36 tRNA(Ile), cytoplasmic + 77 tRNA(Leu), cytoplasmic + 10 tRNA(Trp), cytoplasmic + 20 tRNA(Met), cytoplasmic + 8 tRNA(Cys), cytoplasmic + 7 tRNA(His), cytoplasmic + 24 tRNA(Tyr), cytoplasmic + 45 tRNA(Ala), cytoplasmic + 25 tRNA(Asn), cytoplasmic + 14 tRNA(Gln), cytoplasmic + 40 tRNA(Gly), cytoplasmic + 13 tRNA(Lys), cytoplasmic + 22 tRNA(Phe), cytoplasmic + 25 tRNA(Pro), cytoplasmic + 55 tRNA(Ser), cytoplasmic + 38 tRNA(Thr), cytoplasmic + 20 tRNA(Asp), cytoplasmic + KLMA 20580 peptide + 30 s_1583 + 20 s_1591  (cytoplasm)

15006. r_KLMA_20586_peptide_translation
   605 ATP + 1210 H2O + 605 GTP + 13 Val-tRNA(Val) + 12 Ile-tRNA(Ile) + 33 Leu-tRNA(Leu) + 8 Trp-tRNA(Trp) + 13 Met-tRNA(Met) + 9 Cys-tRNA(Cys) + 4 His-tRNA(His) + 13 Tyr-tRNA(Tyr) + 19 Ala-tRNA(Ala) + 15 Asn-tRNA(Asn) + 7 Gln-tRNA(Gln) + 27 Gly-tRNA(Gly) + 17 Lys-tRNA(Lys) + 19 Phe-tRNA(Phe) + 11 Pro-tRNA(Pro) + 21 Ser-tRNA(Ser) + 22 Thr-tRNA(Thr) + 13 Asp-tRNA(Asp) + 9 s_0428 + 17 s_0748 => 1210 H+ + 605 ADP + 1210 phosphate + 605 GDP + 13 tRNA(Val), cytoplasmic + 12 tRNA(Ile), cytoplasmic + 33 tRNA(Leu), cytoplasmic + 8 tRNA(Trp), cytoplasmic + 13 tRNA(Met), cytoplasmic + 9 tRNA(Cys), cytoplasmic + 4 tRNA(His), cytoplasmic + 13 tRNA(Tyr), cytoplasmic + 19 tRNA(Ala), cytoplasmic + 15 tRNA(Asn), cytoplasmic + 7 tRNA(Gln), cytoplasmic + 27 tRNA(Gly), cytoplasmic + 17 tRNA(Lys), cytoplasmic + 19 tRNA(Phe), cytoplasmic + 11 tRNA(Pro), cytoplasmic + 21 tRNA(Ser), cytoplasmic + 22 tRNA(Thr), cytoplasmic + 13 tRNA(Asp), cytoplasmic + KLMA 20586 peptide + 9 s_1583 + 17 s_1591  (cytoplasm)

15007. r_KLMA_20587_peptide_translation
   543 ATP + 1086 H2O + 543 GTP + 15 Val-tRNA(Val) + 12 Ile-tRNA(Ile) + 30 Leu-tRNA(Leu) + 4 Trp-tRNA(Trp) + 9 Met-tRNA(Met) + 7 Cys-tRNA(Cys) + 7 His-tRNA(His) + 11 Tyr-tRNA(Tyr) + 18 Ala-tRNA(Ala) + 16 Asn-tRNA(Asn) + 6 Gln-tRNA(Gln) + 27 Gly-tRNA(Gly) + 7 Lys-tRNA(Lys) + 26 Phe-tRNA(Phe) + 13 Pro-tRNA(Pro) + 18 Ser-tRNA(Ser) + 22 Thr-tRNA(Thr) + 9 Asp-tRNA(Asp) + 6 s_0428 + 8 s_0748 => 1086 H+ + 543 ADP + 1086 phosphate + 543 GDP + 15 tRNA(Val), cytoplasmic + 12 tRNA(Ile), cytoplasmic + 30 tRNA(Leu), cytoplasmic + 4 tRNA(Trp), cytoplasmic + 9 tRNA(Met), cytoplasmic + 7 tRNA(Cys), cytoplasmic + 7 tRNA(His), cytoplasmic + 11 tRNA(Tyr), cytoplasmic + 18 tRNA(Ala), cytoplasmic + 16 tRNA(Asn), cytoplasmic + 6 tRNA(Gln), cytoplasmic + 27 tRNA(Gly), cytoplasmic + 7 tRNA(Lys), cytoplasmic + 26 tRNA(Phe), cytoplasmic + 13 tRNA(Pro), cytoplasmic + 18 tRNA(Ser), cytoplasmic + 22 tRNA(Thr), cytoplasmic + 9 tRNA(Asp), cytoplasmic + KLMA 20587 peptide + 6 s_1583 + 8 s_1591  (cytoplasm)

15008. r_KLMA_20592_peptide_translation
   703 ATP + 1406 H2O + 703 GTP + 24 Val-tRNA(Val) + 25 Ile-tRNA(Ile) + 39 Leu-tRNA(Leu) + 7 Trp-tRNA(Trp) + 13 Met-tRNA(Met) + Cys-tRNA(Cys) + 5 His-tRNA(His) + 15 Tyr-tRNA(Tyr) + 30 Ala-tRNA(Ala) + 18 Asn-tRNA(Asn) + 10 Gln-tRNA(Gln) + 22 Gly-tRNA(Gly) + 34 Lys-tRNA(Lys) + 10 Phe-tRNA(Phe) + 10 Pro-tRNA(Pro) + 27 Ser-tRNA(Ser) + 30 Thr-tRNA(Thr) + 6 Asp-tRNA(Asp) + 7 s_0428 + 18 s_0748 => 1406 H+ + 703 ADP + 1406 phosphate + 703 GDP + 24 tRNA(Val), cytoplasmic + 25 tRNA(Ile), cytoplasmic + 39 tRNA(Leu), cytoplasmic + 7 tRNA(Trp), cytoplasmic + 13 tRNA(Met), cytoplasmic + tRNA(Cys), cytoplasmic + 5 tRNA(His), cytoplasmic + 15 tRNA(Tyr), cytoplasmic + 30 tRNA(Ala), cytoplasmic + 18 tRNA(Asn), cytoplasmic + 10 tRNA(Gln), cytoplasmic + 22 tRNA(Gly), cytoplasmic + 34 tRNA(Lys), cytoplasmic + 10 tRNA(Phe), cytoplasmic + 10 tRNA(Pro), cytoplasmic + 27 tRNA(Ser), cytoplasmic + 30 tRNA(Thr), cytoplasmic + 6 tRNA(Asp), cytoplasmic + KLMA 20592 peptide + 7 s_1583 + 18 s_1591  (cytoplasm)

15009. r_KLMA_20597_peptide_translation
   1263 ATP + 2526 H2O + 1263 GTP + 52 Val-tRNA(Val) + 41 Ile-tRNA(Ile) + 50 Leu-tRNA(Leu) + 5 Trp-tRNA(Trp) + 19 Met-tRNA(Met) + 7 Cys-tRNA(Cys) + 13 His-tRNA(His) + 27 Tyr-tRNA(Tyr) + 41 Ala-tRNA(Ala) + 39 Asn-tRNA(Asn) + 12 Gln-tRNA(Gln) + 37 Gly-tRNA(Gly) + 48 Lys-tRNA(Lys) + 31 Phe-tRNA(Phe) + 30 Pro-tRNA(Pro) + 46 Ser-tRNA(Ser) + 29 Thr-tRNA(Thr) + 39 Asp-tRNA(Asp) + 19 s_0428 + 46 s_0748 => 2526 H+ + 1263 ADP + 2526 phosphate + 1263 GDP + 52 tRNA(Val), cytoplasmic + 41 tRNA(Ile), cytoplasmic + 50 tRNA(Leu), cytoplasmic + 5 tRNA(Trp), cytoplasmic + 19 tRNA(Met), cytoplasmic + 7 tRNA(Cys), cytoplasmic + 13 tRNA(His), cytoplasmic + 27 tRNA(Tyr), cytoplasmic + 41 tRNA(Ala), cytoplasmic + 39 tRNA(Asn), cytoplasmic + 12 tRNA(Gln), cytoplasmic + 37 tRNA(Gly), cytoplasmic + 48 tRNA(Lys), cytoplasmic + 31 tRNA(Phe), cytoplasmic + 30 tRNA(Pro), cytoplasmic + 46 tRNA(Ser), cytoplasmic + 29 tRNA(Thr), cytoplasmic + 39 tRNA(Asp), cytoplasmic + KLMA 20597 peptide + 19 s_1583 + 46 s_1591  (cytoplasm)

15010. r_KLMA_20598_peptide_translation
   1141 ATP + 2282 H2O + 1141 GTP + 47 Val-tRNA(Val) + 45 Ile-tRNA(Ile) + 45 Leu-tRNA(Leu) + Trp-tRNA(Trp) + 19 Met-tRNA(Met) + 8 Cys-tRNA(Cys) + 14 His-tRNA(His) + 18 Tyr-tRNA(Tyr) + 49 Ala-tRNA(Ala) + 30 Asn-tRNA(Asn) + 17 Gln-tRNA(Gln) + 35 Gly-tRNA(Gly) + 40 Lys-tRNA(Lys) + 17 Phe-tRNA(Phe) + 31 Pro-tRNA(Pro) + 45 Ser-tRNA(Ser) + 25 Thr-tRNA(Thr) + 24 Asp-tRNA(Asp) + 20 s_0428 + 40 s_0748 => 2282 H+ + 1141 ADP + 2282 phosphate + 1141 GDP + 47 tRNA(Val), cytoplasmic + 45 tRNA(Ile), cytoplasmic + 45 tRNA(Leu), cytoplasmic + tRNA(Trp), cytoplasmic + 19 tRNA(Met), cytoplasmic + 8 tRNA(Cys), cytoplasmic + 14 tRNA(His), cytoplasmic + 18 tRNA(Tyr), cytoplasmic + 49 tRNA(Ala), cytoplasmic + 30 tRNA(Asn), cytoplasmic + 17 tRNA(Gln), cytoplasmic + 35 tRNA(Gly), cytoplasmic + 40 tRNA(Lys), cytoplasmic + 17 tRNA(Phe), cytoplasmic + 31 tRNA(Pro), cytoplasmic + 45 tRNA(Ser), cytoplasmic + 25 tRNA(Thr), cytoplasmic + 24 tRNA(Asp), cytoplasmic + KLMA 20598 peptide + 20 s_1583 + 40 s_1591  (cytoplasm)

15011. r_KLMA_20600_peptide_translation
   1095 ATP + 2190 H2O + 1095 GTP + 34 Val-tRNA(Val) + 46 Ile-tRNA(Ile) + 50 Leu-tRNA(Leu) + 14 Trp-tRNA(Trp) + 18 Met-tRNA(Met) + 14 Cys-tRNA(Cys) + 13 His-tRNA(His) + 17 Tyr-tRNA(Tyr) + 30 Ala-tRNA(Ala) + 27 Asn-tRNA(Asn) + 13 Gln-tRNA(Gln) + 29 Gly-tRNA(Gly) + 31 Lys-tRNA(Lys) + 24 Phe-tRNA(Phe) + 27 Pro-tRNA(Pro) + 36 Ser-tRNA(Ser) + 32 Thr-tRNA(Thr) + 27 Asp-tRNA(Asp) + 32 s_0428 + 33 s_0748 => 2190 H+ + 1095 ADP + 2190 phosphate + 1095 GDP + 34 tRNA(Val), cytoplasmic + 46 tRNA(Ile), cytoplasmic + 50 tRNA(Leu), cytoplasmic + 14 tRNA(Trp), cytoplasmic + 18 tRNA(Met), cytoplasmic + 14 tRNA(Cys), cytoplasmic + 13 tRNA(His), cytoplasmic + 17 tRNA(Tyr), cytoplasmic + 30 tRNA(Ala), cytoplasmic + 27 tRNA(Asn), cytoplasmic + 13 tRNA(Gln), cytoplasmic + 29 tRNA(Gly), cytoplasmic + 31 tRNA(Lys), cytoplasmic + 24 tRNA(Phe), cytoplasmic + 27 tRNA(Pro), cytoplasmic + 36 tRNA(Ser), cytoplasmic + 32 tRNA(Thr), cytoplasmic + 27 tRNA(Asp), cytoplasmic + KLMA 20600 peptide + 32 s_1583 + 33 s_1591  (cytoplasm)

15012. r_KLMA_20604_peptide_translation
   485 ATP + 970 H2O + 485 GTP + 19 Val-tRNA(Val) + 9 Ile-tRNA(Ile) + 22 Leu-tRNA(Leu) + 4 Trp-tRNA(Trp) + 6 Met-tRNA(Met) + 2 Cys-tRNA(Cys) + 6 His-tRNA(His) + 10 Tyr-tRNA(Tyr) + 19 Ala-tRNA(Ala) + 14 Asn-tRNA(Asn) + 8 Gln-tRNA(Gln) + 14 Gly-tRNA(Gly) + 23 Lys-tRNA(Lys) + 17 Phe-tRNA(Phe) + 9 Pro-tRNA(Pro) + 14 Ser-tRNA(Ser) + 7 Thr-tRNA(Thr) + 12 Asp-tRNA(Asp) + 6 s_0428 + 21 s_0748 => 970 H+ + 485 ADP + 970 phosphate + 485 GDP + 19 tRNA(Val), cytoplasmic + 9 tRNA(Ile), cytoplasmic + 22 tRNA(Leu), cytoplasmic + 4 tRNA(Trp), cytoplasmic + 6 tRNA(Met), cytoplasmic + 2 tRNA(Cys), cytoplasmic + 6 tRNA(His), cytoplasmic + 10 tRNA(Tyr), cytoplasmic + 19 tRNA(Ala), cytoplasmic + 14 tRNA(Asn), cytoplasmic + 8 tRNA(Gln), cytoplasmic + 14 tRNA(Gly), cytoplasmic + 23 tRNA(Lys), cytoplasmic + 17 tRNA(Phe), cytoplasmic + 9 tRNA(Pro), cytoplasmic + 14 tRNA(Ser), cytoplasmic + 7 tRNA(Thr), cytoplasmic + 12 tRNA(Asp), cytoplasmic + KLMA 20604 peptide + 6 s_1583 + 21 s_1591  (cytoplasm)

15013. r_KLMA_20608_peptide_translation
   567 ATP + 1134 H2O + 567 GTP + 17 Val-tRNA(Val) + 16 Ile-tRNA(Ile) + 32 Leu-tRNA(Leu) + 4 Trp-tRNA(Trp) + 9 Met-tRNA(Met) + 2 Cys-tRNA(Cys) + 14 His-tRNA(His) + 9 Tyr-tRNA(Tyr) + 23 Ala-tRNA(Ala) + 14 Asn-tRNA(Asn) + 13 Gln-tRNA(Gln) + 13 Gly-tRNA(Gly) + 18 Lys-tRNA(Lys) + 8 Phe-tRNA(Phe) + 16 Pro-tRNA(Pro) + 15 Ser-tRNA(Ser) + 15 Thr-tRNA(Thr) + 11 Asp-tRNA(Asp) + 14 s_0428 + 20 s_0748 => 1134 H+ + 567 ADP + 1134 phosphate + 567 GDP + 17 tRNA(Val), cytoplasmic + 16 tRNA(Ile), cytoplasmic + 32 tRNA(Leu), cytoplasmic + 4 tRNA(Trp), cytoplasmic + 9 tRNA(Met), cytoplasmic + 2 tRNA(Cys), cytoplasmic + 14 tRNA(His), cytoplasmic + 9 tRNA(Tyr), cytoplasmic + 23 tRNA(Ala), cytoplasmic + 14 tRNA(Asn), cytoplasmic + 13 tRNA(Gln), cytoplasmic + 13 tRNA(Gly), cytoplasmic + 18 tRNA(Lys), cytoplasmic + 8 tRNA(Phe), cytoplasmic + 16 tRNA(Pro), cytoplasmic + 15 tRNA(Ser), cytoplasmic + 15 tRNA(Thr), cytoplasmic + 11 tRNA(Asp), cytoplasmic + KLMA 20608 peptide + 14 s_1583 + 20 s_1591  (cytoplasm)

15014. r_KLMA_20612_peptide_translation
   963 ATP + 1926 H2O + 963 GTP + 25 Val-tRNA(Val) + 31 Ile-tRNA(Ile) + 27 Leu-tRNA(Leu) + 11 Trp-tRNA(Trp) + 18 Met-tRNA(Met) + 5 Cys-tRNA(Cys) + 12 His-tRNA(His) + 25 Tyr-tRNA(Tyr) + 25 Ala-tRNA(Ala) + 29 Asn-tRNA(Asn) + 9 Gln-tRNA(Gln) + 31 Gly-tRNA(Gly) + 41 Lys-tRNA(Lys) + 27 Phe-tRNA(Phe) + 24 Pro-tRNA(Pro) + 38 Ser-tRNA(Ser) + 23 Thr-tRNA(Thr) + 33 Asp-tRNA(Asp) + 17 s_0428 + 30 s_0748 => 1926 H+ + 963 ADP + 1926 phosphate + 963 GDP + 25 tRNA(Val), cytoplasmic + 31 tRNA(Ile), cytoplasmic + 27 tRNA(Leu), cytoplasmic + 11 tRNA(Trp), cytoplasmic + 18 tRNA(Met), cytoplasmic + 5 tRNA(Cys), cytoplasmic + 12 tRNA(His), cytoplasmic + 25 tRNA(Tyr), cytoplasmic + 25 tRNA(Ala), cytoplasmic + 29 tRNA(Asn), cytoplasmic + 9 tRNA(Gln), cytoplasmic + 31 tRNA(Gly), cytoplasmic + 41 tRNA(Lys), cytoplasmic + 27 tRNA(Phe), cytoplasmic + 24 tRNA(Pro), cytoplasmic + 38 tRNA(Ser), cytoplasmic + 23 tRNA(Thr), cytoplasmic + 33 tRNA(Asp), cytoplasmic + KLMA 20612 peptide + 17 s_1583 + 30 s_1591  (cytoplasm)

15015. r_KLMA_20619_peptide_translation
   619 ATP + 1238 H2O + 619 GTP + 21 Val-tRNA(Val) + 22 Ile-tRNA(Ile) + 29 Leu-tRNA(Leu) + 7 Trp-tRNA(Trp) + 5 Met-tRNA(Met) + Cys-tRNA(Cys) + 5 His-tRNA(His) + 12 Tyr-tRNA(Tyr) + 16 Ala-tRNA(Ala) + 17 Asn-tRNA(Asn) + 9 Gln-tRNA(Gln) + 24 Gly-tRNA(Gly) + 21 Lys-tRNA(Lys) + 10 Phe-tRNA(Phe) + 22 Pro-tRNA(Pro) + 17 Ser-tRNA(Ser) + 22 Thr-tRNA(Thr) + 15 Asp-tRNA(Asp) + 13 s_0428 + 21 s_0748 => 1238 H+ + 619 ADP + 1238 phosphate + 619 GDP + 21 tRNA(Val), cytoplasmic + 22 tRNA(Ile), cytoplasmic + 29 tRNA(Leu), cytoplasmic + 7 tRNA(Trp), cytoplasmic + 5 tRNA(Met), cytoplasmic + tRNA(Cys), cytoplasmic + 5 tRNA(His), cytoplasmic + 12 tRNA(Tyr), cytoplasmic + 16 tRNA(Ala), cytoplasmic + 17 tRNA(Asn), cytoplasmic + 9 tRNA(Gln), cytoplasmic + 24 tRNA(Gly), cytoplasmic + 21 tRNA(Lys), cytoplasmic + 10 tRNA(Phe), cytoplasmic + 22 tRNA(Pro), cytoplasmic + 17 tRNA(Ser), cytoplasmic + 22 tRNA(Thr), cytoplasmic + 15 tRNA(Asp), cytoplasmic + KLMA 20619 peptide + 13 s_1583 + 21 s_1591  (cytoplasm)

15016. r_KLMA_20626_peptide_translation
   299 ATP + 598 H2O + 299 GTP + 8 Val-tRNA(Val) + 13 Ile-tRNA(Ile) + 17 Leu-tRNA(Leu) + Trp-tRNA(Trp) + 8 Met-tRNA(Met) + 4 His-tRNA(His) + 6 Tyr-tRNA(Tyr) + 12 Ala-tRNA(Ala) + 5 Asn-tRNA(Asn) + 7 Gln-tRNA(Gln) + 9 Gly-tRNA(Gly) + 9 Lys-tRNA(Lys) + 2 Phe-tRNA(Phe) + 8 Pro-tRNA(Pro) + 9 Ser-tRNA(Ser) + 4 Thr-tRNA(Thr) + 7 Asp-tRNA(Asp) + 12 s_0428 + 8 s_0748 => 598 H+ + 299 ADP + 598 phosphate + 299 GDP + 8 tRNA(Val), cytoplasmic + 13 tRNA(Ile), cytoplasmic + 17 tRNA(Leu), cytoplasmic + tRNA(Trp), cytoplasmic + 8 tRNA(Met), cytoplasmic + 4 tRNA(His), cytoplasmic + 6 tRNA(Tyr), cytoplasmic + 12 tRNA(Ala), cytoplasmic + 5 tRNA(Asn), cytoplasmic + 7 tRNA(Gln), cytoplasmic + 9 tRNA(Gly), cytoplasmic + 9 tRNA(Lys), cytoplasmic + 2 tRNA(Phe), cytoplasmic + 8 tRNA(Pro), cytoplasmic + 9 tRNA(Ser), cytoplasmic + 4 tRNA(Thr), cytoplasmic + 7 tRNA(Asp), cytoplasmic + KLMA 20626 peptide + 12 s_1583 + 8 s_1591  (cytoplasm)

15017. r_KLMA_20629_peptide_translation
   333 ATP + 666 H2O + 333 GTP + 13 Val-tRNA(Val) + 14 Ile-tRNA(Ile) + 15 Leu-tRNA(Leu) + 2 Trp-tRNA(Trp) + 6 Met-tRNA(Met) + Cys-tRNA(Cys) + 5 His-tRNA(His) + 3 Tyr-tRNA(Tyr) + 14 Ala-tRNA(Ala) + 6 Asn-tRNA(Asn) + 6 Gln-tRNA(Gln) + 16 Gly-tRNA(Gly) + 12 Lys-tRNA(Lys) + 5 Phe-tRNA(Phe) + 6 Pro-tRNA(Pro) + 9 Ser-tRNA(Ser) + 7 Thr-tRNA(Thr) + 9 Asp-tRNA(Asp) + 5 s_0428 + 12 s_0748 => 666 H+ + 333 ADP + 666 phosphate + 333 GDP + 13 tRNA(Val), cytoplasmic + 14 tRNA(Ile), cytoplasmic + 15 tRNA(Leu), cytoplasmic + 2 tRNA(Trp), cytoplasmic + 6 tRNA(Met), cytoplasmic + tRNA(Cys), cytoplasmic + 5 tRNA(His), cytoplasmic + 3 tRNA(Tyr), cytoplasmic + 14 tRNA(Ala), cytoplasmic + 6 tRNA(Asn), cytoplasmic + 6 tRNA(Gln), cytoplasmic + 16 tRNA(Gly), cytoplasmic + 12 tRNA(Lys), cytoplasmic + 5 tRNA(Phe), cytoplasmic + 6 tRNA(Pro), cytoplasmic + 9 tRNA(Ser), cytoplasmic + 7 tRNA(Thr), cytoplasmic + 9 tRNA(Asp), cytoplasmic + KLMA 20629 peptide + 5 s_1583 + 12 s_1591  (cytoplasm)

15018. r_KLMA_20637_peptide_translation
   653 ATP + 1306 H2O + 653 GTP + 24 Val-tRNA(Val) + 22 Ile-tRNA(Ile) + 34 Leu-tRNA(Leu) + 2 Trp-tRNA(Trp) + 7 Met-tRNA(Met) + 11 Cys-tRNA(Cys) + 9 His-tRNA(His) + 13 Tyr-tRNA(Tyr) + 19 Ala-tRNA(Ala) + 10 Asn-tRNA(Asn) + 6 Gln-tRNA(Gln) + 28 Gly-tRNA(Gly) + 24 Lys-tRNA(Lys) + 7 Phe-tRNA(Phe) + 12 Pro-tRNA(Pro) + 32 Ser-tRNA(Ser) + 20 Thr-tRNA(Thr) + 17 Asp-tRNA(Asp) + 8 s_0428 + 21 s_0748 => 1306 H+ + 653 ADP + 1306 phosphate + 653 GDP + 24 tRNA(Val), cytoplasmic + 22 tRNA(Ile), cytoplasmic + 34 tRNA(Leu), cytoplasmic + 2 tRNA(Trp), cytoplasmic + 7 tRNA(Met), cytoplasmic + 11 tRNA(Cys), cytoplasmic + 9 tRNA(His), cytoplasmic + 13 tRNA(Tyr), cytoplasmic + 19 tRNA(Ala), cytoplasmic + 10 tRNA(Asn), cytoplasmic + 6 tRNA(Gln), cytoplasmic + 28 tRNA(Gly), cytoplasmic + 24 tRNA(Lys), cytoplasmic + 7 tRNA(Phe), cytoplasmic + 12 tRNA(Pro), cytoplasmic + 32 tRNA(Ser), cytoplasmic + 20 tRNA(Thr), cytoplasmic + 17 tRNA(Asp), cytoplasmic + KLMA 20637 peptide + 8 s_1583 + 21 s_1591  (cytoplasm)

15019. r_KLMA_20638_peptide_translation
   1145 ATP + 2290 H2O + 1145 GTP + 39 Val-tRNA(Val) + 36 Ile-tRNA(Ile) + 75 Leu-tRNA(Leu) + 10 Trp-tRNA(Trp) + 17 Met-tRNA(Met) + 9 Cys-tRNA(Cys) + 9 His-tRNA(His) + 18 Tyr-tRNA(Tyr) + 46 Ala-tRNA(Ala) + 22 Asn-tRNA(Asn) + 10 Gln-tRNA(Gln) + 49 Gly-tRNA(Gly) + 21 Lys-tRNA(Lys) + 37 Phe-tRNA(Phe) + 20 Pro-tRNA(Pro) + 48 Ser-tRNA(Ser) + 34 Thr-tRNA(Thr) + 15 Asp-tRNA(Asp) + 27 s_0428 + 30 s_0748 => 2290 H+ + 1145 ADP + 2290 phosphate + 1145 GDP + 39 tRNA(Val), cytoplasmic + 36 tRNA(Ile), cytoplasmic + 75 tRNA(Leu), cytoplasmic + 10 tRNA(Trp), cytoplasmic + 17 tRNA(Met), cytoplasmic + 9 tRNA(Cys), cytoplasmic + 9 tRNA(His), cytoplasmic + 18 tRNA(Tyr), cytoplasmic + 46 tRNA(Ala), cytoplasmic + 22 tRNA(Asn), cytoplasmic + 10 tRNA(Gln), cytoplasmic + 49 tRNA(Gly), cytoplasmic + 21 tRNA(Lys), cytoplasmic + 37 tRNA(Phe), cytoplasmic + 20 tRNA(Pro), cytoplasmic + 48 tRNA(Ser), cytoplasmic + 34 tRNA(Thr), cytoplasmic + 15 tRNA(Asp), cytoplasmic + KLMA 20638 peptide + 27 s_1583 + 30 s_1591  (cytoplasm)

15020. r_KLMA_20643_peptide_translation
   943 ATP + 1886 H2O + 943 GTP + 24 Val-tRNA(Val) + 32 Ile-tRNA(Ile) + 46 Leu-tRNA(Leu) + 4 Trp-tRNA(Trp) + 8 Met-tRNA(Met) + 6 Cys-tRNA(Cys) + 8 His-tRNA(His) + 17 Tyr-tRNA(Tyr) + 39 Ala-tRNA(Ala) + 29 Asn-tRNA(Asn) + 21 Gln-tRNA(Gln) + 31 Gly-tRNA(Gly) + 40 Lys-tRNA(Lys) + 20 Phe-tRNA(Phe) + 21 Pro-tRNA(Pro) + 36 Ser-tRNA(Ser) + 20 Thr-tRNA(Thr) + 22 Asp-tRNA(Asp) + 13 s_0428 + 34 s_0748 => 1886 H+ + 943 ADP + 1886 phosphate + 943 GDP + 24 tRNA(Val), cytoplasmic + 32 tRNA(Ile), cytoplasmic + 46 tRNA(Leu), cytoplasmic + 4 tRNA(Trp), cytoplasmic + 8 tRNA(Met), cytoplasmic + 6 tRNA(Cys), cytoplasmic + 8 tRNA(His), cytoplasmic + 17 tRNA(Tyr), cytoplasmic + 39 tRNA(Ala), cytoplasmic + 29 tRNA(Asn), cytoplasmic + 21 tRNA(Gln), cytoplasmic + 31 tRNA(Gly), cytoplasmic + 40 tRNA(Lys), cytoplasmic + 20 tRNA(Phe), cytoplasmic + 21 tRNA(Pro), cytoplasmic + 36 tRNA(Ser), cytoplasmic + 20 tRNA(Thr), cytoplasmic + 22 tRNA(Asp), cytoplasmic + KLMA 20643 peptide + 13 s_1583 + 34 s_1591  (cytoplasm)

15021. r_KLMA_20644_peptide_translation
   3137 ATP + 6274 H2O + 3137 GTP + 88 Val-tRNA(Val) + 113 Ile-tRNA(Ile) + 157 Leu-tRNA(Leu) + 20 Trp-tRNA(Trp) + 51 Met-tRNA(Met) + 20 Cys-tRNA(Cys) + 26 His-tRNA(His) + 58 Tyr-tRNA(Tyr) + 94 Ala-tRNA(Ala) + 94 Asn-tRNA(Asn) + 56 Gln-tRNA(Gln) + 75 Gly-tRNA(Gly) + 107 Lys-tRNA(Lys) + 62 Phe-tRNA(Phe) + 49 Pro-tRNA(Pro) + 124 Ser-tRNA(Ser) + 98 Thr-tRNA(Thr) + 95 Asp-tRNA(Asp) + 77 s_0428 + 104 s_0748 => 6274 H+ + 3137 ADP + 6274 phosphate + 3137 GDP + 88 tRNA(Val), cytoplasmic + 113 tRNA(Ile), cytoplasmic + 157 tRNA(Leu), cytoplasmic + 20 tRNA(Trp), cytoplasmic + 51 tRNA(Met), cytoplasmic + 20 tRNA(Cys), cytoplasmic + 26 tRNA(His), cytoplasmic + 58 tRNA(Tyr), cytoplasmic + 94 tRNA(Ala), cytoplasmic + 94 tRNA(Asn), cytoplasmic + 56 tRNA(Gln), cytoplasmic + 75 tRNA(Gly), cytoplasmic + 107 tRNA(Lys), cytoplasmic + 62 tRNA(Phe), cytoplasmic + 49 tRNA(Pro), cytoplasmic + 124 tRNA(Ser), cytoplasmic + 98 tRNA(Thr), cytoplasmic + 95 tRNA(Asp), cytoplasmic + KLMA 20644 peptide + 77 s_1583 + 104 s_1591  (cytoplasm)

15022. r_KLMA_20657_peptide_translation
   1669 ATP + 3338 H2O + 1669 GTP + 51 Val-tRNA(Val) + 56 Ile-tRNA(Ile) + 89 Leu-tRNA(Leu) + 17 Trp-tRNA(Trp) + 12 Met-tRNA(Met) + 6 Cys-tRNA(Cys) + 29 His-tRNA(His) + 38 Tyr-tRNA(Tyr) + 68 Ala-tRNA(Ala) + 25 Asn-tRNA(Asn) + 21 Gln-tRNA(Gln) + 53 Gly-tRNA(Gly) + 56 Lys-tRNA(Lys) + 51 Phe-tRNA(Phe) + 38 Pro-tRNA(Pro) + 64 Ser-tRNA(Ser) + 42 Thr-tRNA(Thr) + 44 Asp-tRNA(Asp) + 26 s_0428 + 48 s_0748 => 3338 H+ + 1669 ADP + 3338 phosphate + 1669 GDP + 51 tRNA(Val), cytoplasmic + 56 tRNA(Ile), cytoplasmic + 89 tRNA(Leu), cytoplasmic + 17 tRNA(Trp), cytoplasmic + 12 tRNA(Met), cytoplasmic + 6 tRNA(Cys), cytoplasmic + 29 tRNA(His), cytoplasmic + 38 tRNA(Tyr), cytoplasmic + 68 tRNA(Ala), cytoplasmic + 25 tRNA(Asn), cytoplasmic + 21 tRNA(Gln), cytoplasmic + 53 tRNA(Gly), cytoplasmic + 56 tRNA(Lys), cytoplasmic + 51 tRNA(Phe), cytoplasmic + 38 tRNA(Pro), cytoplasmic + 64 tRNA(Ser), cytoplasmic + 42 tRNA(Thr), cytoplasmic + 44 tRNA(Asp), cytoplasmic + KLMA 20657 peptide + 26 s_1583 + 48 s_1591  (cytoplasm)

15023. r_KLMA_20665_peptide_translation
   1051 ATP + 2102 H2O + 1051 GTP + 36 Val-tRNA(Val) + 35 Ile-tRNA(Ile) + 59 Leu-tRNA(Leu) + 8 Met-tRNA(Met) + 8 Cys-tRNA(Cys) + 7 His-tRNA(His) + 29 Tyr-tRNA(Tyr) + 21 Ala-tRNA(Ala) + 32 Asn-tRNA(Asn) + 13 Gln-tRNA(Gln) + 29 Gly-tRNA(Gly) + 32 Lys-tRNA(Lys) + 22 Phe-tRNA(Phe) + 17 Pro-tRNA(Pro) + 46 Ser-tRNA(Ser) + 25 Thr-tRNA(Thr) + 37 Asp-tRNA(Asp) + 33 s_0428 + 36 s_0748 => 2102 H+ + 1051 ADP + 2102 phosphate + 1051 GDP + 36 tRNA(Val), cytoplasmic + 35 tRNA(Ile), cytoplasmic + 59 tRNA(Leu), cytoplasmic + 8 tRNA(Met), cytoplasmic + 8 tRNA(Cys), cytoplasmic + 7 tRNA(His), cytoplasmic + 29 tRNA(Tyr), cytoplasmic + 21 tRNA(Ala), cytoplasmic + 32 tRNA(Asn), cytoplasmic + 13 tRNA(Gln), cytoplasmic + 29 tRNA(Gly), cytoplasmic + 32 tRNA(Lys), cytoplasmic + 22 tRNA(Phe), cytoplasmic + 17 tRNA(Pro), cytoplasmic + 46 tRNA(Ser), cytoplasmic + 25 tRNA(Thr), cytoplasmic + 37 tRNA(Asp), cytoplasmic + KLMA 20665 peptide + 33 s_1583 + 36 s_1591  (cytoplasm)

15024. r_KLMA_20672_peptide_translation
   1009 ATP + 2018 H2O + 1009 GTP + 48 Val-tRNA(Val) + 32 Ile-tRNA(Ile) + 38 Leu-tRNA(Leu) + 7 Trp-tRNA(Trp) + 9 Met-tRNA(Met) + 8 Cys-tRNA(Cys) + 8 His-tRNA(His) + 18 Tyr-tRNA(Tyr) + 40 Ala-tRNA(Ala) + 25 Asn-tRNA(Asn) + 21 Gln-tRNA(Gln) + 46 Gly-tRNA(Gly) + 34 Lys-tRNA(Lys) + 23 Phe-tRNA(Phe) + 23 Pro-tRNA(Pro) + 31 Ser-tRNA(Ser) + 30 Thr-tRNA(Thr) + 25 Asp-tRNA(Asp) + 8 s_0428 + 30 s_0748 => 2018 H+ + 1009 ADP + 2018 phosphate + 1009 GDP + 48 tRNA(Val), cytoplasmic + 32 tRNA(Ile), cytoplasmic + 38 tRNA(Leu), cytoplasmic + 7 tRNA(Trp), cytoplasmic + 9 tRNA(Met), cytoplasmic + 8 tRNA(Cys), cytoplasmic + 8 tRNA(His), cytoplasmic + 18 tRNA(Tyr), cytoplasmic + 40 tRNA(Ala), cytoplasmic + 25 tRNA(Asn), cytoplasmic + 21 tRNA(Gln), cytoplasmic + 46 tRNA(Gly), cytoplasmic + 34 tRNA(Lys), cytoplasmic + 23 tRNA(Phe), cytoplasmic + 23 tRNA(Pro), cytoplasmic + 31 tRNA(Ser), cytoplasmic + 30 tRNA(Thr), cytoplasmic + 25 tRNA(Asp), cytoplasmic + KLMA 20672 peptide + 8 s_1583 + 30 s_1591  (cytoplasm)

15025. r_KLMA_20673_peptide_translation
   1005 ATP + 2010 H2O + 1005 GTP + 35 Val-tRNA(Val) + 36 Ile-tRNA(Ile) + 37 Leu-tRNA(Leu) + 6 Trp-tRNA(Trp) + 7 Met-tRNA(Met) + 6 Cys-tRNA(Cys) + 7 His-tRNA(His) + 19 Tyr-tRNA(Tyr) + 47 Ala-tRNA(Ala) + 25 Asn-tRNA(Asn) + 21 Gln-tRNA(Gln) + 38 Gly-tRNA(Gly) + 33 Lys-tRNA(Lys) + 28 Phe-tRNA(Phe) + 25 Pro-tRNA(Pro) + 44 Ser-tRNA(Ser) + 23 Thr-tRNA(Thr) + 24 Asp-tRNA(Asp) + 9 s_0428 + 32 s_0748 => 2010 H+ + 1005 ADP + 2010 phosphate + 1005 GDP + 35 tRNA(Val), cytoplasmic + 36 tRNA(Ile), cytoplasmic + 37 tRNA(Leu), cytoplasmic + 6 tRNA(Trp), cytoplasmic + 7 tRNA(Met), cytoplasmic + 6 tRNA(Cys), cytoplasmic + 7 tRNA(His), cytoplasmic + 19 tRNA(Tyr), cytoplasmic + 47 tRNA(Ala), cytoplasmic + 25 tRNA(Asn), cytoplasmic + 21 tRNA(Gln), cytoplasmic + 38 tRNA(Gly), cytoplasmic + 33 tRNA(Lys), cytoplasmic + 28 tRNA(Phe), cytoplasmic + 25 tRNA(Pro), cytoplasmic + 44 tRNA(Ser), cytoplasmic + 23 tRNA(Thr), cytoplasmic + 24 tRNA(Asp), cytoplasmic + KLMA 20673 peptide + 9 s_1583 + 32 s_1591  (cytoplasm)